# Fatty acid metabolism - Flavobacterium davisii
KEGG pathway fdv01212
Organism: Flavobacterium davisii (Prokaryotes > Bacteria > Bacteroidota > Flavobacterium)
Derived from the reference map by orthology, which does not show that the pathway is active here.
Only part of this genome's gene assignments is listed here.
Class: Pathway map

## Fatty acid biosynthesis, elongation (module M00083, complete in this genome)
1. Acetyl-[acyl-carrier protein] + Malonyl-[acyl-carrier protein] => Acetoacetyl-[acp]. Acetyl-[acyl-carrier protein] + Malonyl-[acyl-carrier protein] <=> Acetoacetyl-[acp] + CO2 + Acyl-carrier protein (R04355, EC 2.3.1.179). Catalysed by 3-oxoacyl-[acyl-carrier-protein] synthase II: fabF (JJC05_10045).
2. Acetoacetyl-[acp] => (3R)-3-Hydroxybutanoyl-[acyl-carrier protein]. (3R)-3-Hydroxybutanoyl-[acyl-carrier protein] + NADP+ <=> Acetoacetyl-[acp] + NADPH + H+ (R04533, EC 1.1.1.100). Catalysed by 3-oxoacyl-[acyl-carrier protein] reductase: fabG (JJC05_00695).
3. (3R)-3-Hydroxybutanoyl-[acyl-carrier protein] => But-2-enoyl-[acyl-carrier protein]. Reaction R04428.
4. But-2-enoyl-[acyl-carrier protein] => Butyryl-[acp]. Reaction R04429 or R04430.
5. Butyryl-[acp] + Malonyl-[acyl-carrier protein] => 3-Oxohexanoyl-[acp]. Butyryl-[acp] + Malonyl-[acyl-carrier protein] <=> 3-Oxohexanoyl-[acp] + CO2 + Acyl-carrier protein (R04952, EC 2.3.1.179). Catalysed by 3-oxoacyl-[acyl-carrier-protein] synthase II: fabF.
6. 3-Oxohexanoyl-[acp] => (3R)-3-Hydroxyhexanoyl-[acyl-carrier protein]. (3R)-3-Hydroxyhexanoyl-[acyl-carrier protein] + NADP+ <=> 3-Oxohexanoyl-[acp] + NADPH + H+ (R04953, EC 1.1.1.100). Catalysed by 3-oxoacyl-[acyl-carrier protein] reductase: fabG.
7. (3R)-3-Hydroxyhexanoyl-[acyl-carrier protein] => trans-Hex-2-enoyl-[acp]. Reaction R04954.
8. trans-Hex-2-enoyl-[acp] => Hexanoyl-[acp]. Reaction R04955 or R04956.
9. Hexanoyl-[acp] + Malonyl-[acyl-carrier protein] => 3-Oxooctanoyl-[acp]. Hexanoyl-[acp] + Malonyl-[acyl-carrier protein] <=> 3-Oxooctanoyl-[acp] + CO2 + Acyl-carrier protein (R04957, EC 2.3.1.179). Catalysed by 3-oxoacyl-[acyl-carrier-protein] synthase II: fabF.
10. 3-Oxooctanoyl-[acp] => (3R)-3-Hydroxyoctanoyl-[acyl-carrier protein]. (3R)-3-Hydroxyoctanoyl-[acyl-carrier protein] + NADP+ <=> 3-Oxooctanoyl-[acp] + NADPH + H+ (R04536, EC 1.1.1.100). Catalysed by 3-oxoacyl-[acyl-carrier protein] reductase: fabG.
11. (3R)-3-Hydroxyoctanoyl-[acyl-carrier protein] => trans-Oct-2-enoyl-[acp]. Reaction R04537.
12. trans-Oct-2-enoyl-[acp] => Octanoyl-[acp]. Reaction R04958 or R04959.
13. Octanoyl-[acp] + Malonyl-[acyl-carrier protein] => 3-Oxodecanoyl-[acp]. Octanoyl-[acp] + Malonyl-[acyl-carrier protein] <=> 3-Oxodecanoyl-[acp] + CO2 + Acyl-carrier protein (R04960, EC 2.3.1.179). Catalysed by 3-oxoacyl-[acyl-carrier-protein] synthase II: fabF.
14. 3-Oxodecanoyl-[acp] => (3R)-3-Hydroxydecanoyl-[acyl-carrier protein]. (3R)-3-Hydroxydecanoyl-[acyl-carrier protein] + NADP+ <=> 3-Oxodecanoyl-[acp] + NADPH (R04534, EC 1.1.1.100). Catalysed by 3-oxoacyl-[acyl-carrier protein] reductase: fabG.
15. (3R)-3-Hydroxydecanoyl-[acyl-carrier protein] => trans-Dec-2-enoyl-[acp]. Reaction R04535.
16. trans-Dec-2-enoyl-[acp] => Decanoyl-[acp]. Reaction R04961 or R04962.
17. Decanoyl-[acp] + Malonyl-[acyl-carrier protein] => 3-Oxododecanoyl-[acp]. Decanoyl-[acp] + Malonyl-[acyl-carrier protein] <=> 3-Oxododecanoyl-[acp] + CO2 + Acyl-carrier protein (R04963, EC 2.3.1.179). Catalysed by 3-oxoacyl-[acyl-carrier-protein] synthase II: fabF.
18. 3-Oxododecanoyl-[acp] => (3R)-3-Hydroxydodecanoyl-[acyl-carrier protein]. (3R)-3-Hydroxydodecanoyl-[acyl-carrier protein] + NADP+ <=> 3-Oxododecanoyl-[acp] + NADPH + H+ (R04964, EC 1.1.1.100). Catalysed by 3-oxoacyl-[acyl-carrier protein] reductase: fabG.
19. (3R)-3-Hydroxydodecanoyl-[acyl-carrier protein] => trans-Dodec-2-enoyl-[acp]. Reaction R04965.
20. trans-Dodec-2-enoyl-[acp] => Dodecanoyl-[acyl-carrier protein]. Reaction R04724 or R04725.
21. Dodecanoyl-[acyl-carrier protein] + Malonyl-[acyl-carrier protein] => 3-Oxotetradecanoyl-[acp]. Dodecanoyl-[acyl-carrier protein] + Malonyl-[acyl-carrier protein] <=> 3-Oxotetradecanoyl-[acp] + CO2 + Acyl-carrier protein (R04726, EC 2.3.1.179). Catalysed by 3-oxoacyl-[acyl-carrier-protein] synthase II: fabF.
22. 3-Oxotetradecanoyl-[acp] => (3R)-3-Hydroxytetradecanoyl-[acyl-carrier protein]. (3R)-3-Hydroxytetradecanoyl-[acyl-carrier protein] + NADP+ <=> 3-Oxotetradecanoyl-[acp] + NADPH + H+ (R04566, EC 1.1.1.100). Catalysed by 3-oxoacyl-[acyl-carrier protein] reductase: fabG.
23. (3R)-3-Hydroxytetradecanoyl-[acyl-carrier protein] => trans-Tetradec-2-enoyl-[acp]. Reaction R04568.
24. trans-Tetradec-2-enoyl-[acp] => Tetradecanoyl-[acp]. Reaction R04966 or R04967.
25. Tetradecanoyl-[acp] + Malonyl-[acyl-carrier protein] => 3-Oxohexadecanoyl-[acp]. Tetradecanoyl-[acp] + Malonyl-[acyl-carrier protein] <=> 3-Oxohexadecanoyl-[acp] + CO2 + Acyl-carrier protein (R04968, EC 2.3.1.179). Catalysed by 3-oxoacyl-[acyl-carrier-protein] synthase II: fabF.
26. 3-Oxohexadecanoyl-[acp] => (3R)-3-Hydroxypalmitoyl-[acyl-carrier protein]. (3R)-3-Hydroxypalmitoyl-[acyl-carrier protein] + NADP+ <=> 3-Oxohexadecanoyl-[acp] + NADPH + H+ (R04543, EC 1.1.1.100). Catalysed by 3-oxoacyl-[acyl-carrier protein] reductase: fabG.
27. (3R)-3-Hydroxypalmitoyl-[acyl-carrier protein] => trans-Hexadec-2-enoyl-[acp]. Reaction R04544.
28. trans-Hexadec-2-enoyl-[acp] => Hexadecanoyl-[acp]. Reaction R04969 or R04970.

## Further reactions
Acetyl-CoA => Malonyl-CoA. ATP + Acetyl-CoA + HCO3- <=> ADP + Orthophosphate + Malonyl-CoA (R00742, EC 6.4.1.2). Catalysed by acetyl-CoA carboxylase carboxyl transferase subunit beta: accD (JJC05_06210); acetyl-CoA carboxylase biotin carboxyl carrier protein: accB (JJC05_09505).
Malonyl-CoA => Malonyl-[acyl-carrier protein]. Malonyl-CoA + Acyl-carrier protein <=> CoA + Malonyl-[acyl-carrier protein] (R01626, EC 2.3.1.39). Catalysed by [acyl-carrier-protein] S-malonyltransferase: fabD (JJC05_11070).
Hexadecanoyl-[acp] => 3-Oxostearoyl-[acp]. Hexadecanoyl-[acp] + Malonyl-[acyl-carrier protein] <=> 3-Oxostearoyl-[acp] + Acyl-carrier protein + CO2 (R07762, EC 2.3.1.179). Catalysed by 3-oxoacyl-[acyl-carrier-protein] synthase II: fabF.
3-Oxostearoyl-[acp] => (3R)-3-Hydroxyoctadecanoyl-[acyl-carrier protein]. 3-Oxostearoyl-[acp] + NADPH + H+ <=> (3R)-3-Hydroxyoctadecanoyl-[acyl-carrier protein] + NADP+ (R07763, EC 1.1.1.100). Catalysed by 3-oxoacyl-[acyl-carrier protein] reductase: fabG.

## Modules complete in this genome
Fatty acid biosynthesis, elongation (M00083)
